Alanine, aspartate and glutamate metabolism in Saccharomyces cerevisiae S288C
Subsystem of Model Exported from COBRA Toolbox (hongzhonglu/yeast_GEM_multi_omics_analysis), a genome-scale metabolic model of Saccharomyces cerevisiae S288C. It holds 16 reactions and 18 genes.

- 1-pyrroline-5-carboxylate + 2 H2O + NAD => H+ + L-glutamate + NADH in the cytoplasm. 1-pyrroline-5-carboxylate dehydrogenase, encoded by PUT2. rxnDirection curated (PR #227)
- L-glutamate + oxaloacetate => 2-oxoglutarate + L-aspartate in the cytoplasm. aspartate transaminase, encoded by AAT1.
- 2-oxoglutarate + L-alanine <=> L-glutamate + pyruvate in the cytoplasm. L-alanine transaminase, encoded by ALT1.
- 2-oxoglutarate + L-aspartate <=> L-glutamate + oxaloacetate in the cytoplasm. aspartate transaminase, encoded by AAT2.
- H2O + 2-Oxoglutaramate <=> 2-oxoglutarate + ammonium in the cytoplasm. Monoamide of a dicarboxylic acid amidohydrolase, encoded by NIT3. added after new annotation (PR #142)
- 2-oxoglutarate + gamma-aminobutyrate => L-glutamate + succinic semialdehyde in the cytoplasm. 4-aminobutyrate transaminase, encoded by UGA1.
- 2-oxoglutarate + L-aspartate <=> L-glutamate + oxaloacetate in the cytoplasm. aspartate transaminase, encoded by AAT2.
- H+ + L-glutamate => CO2 + gamma-aminobutyrate in the cytoplasm. glutamate decarboxylase, encoded by GAD1.
- H2O + L-glutamate + NAD => 2-oxoglutarate + ammonium + H+ + NADH in the cytoplasm. glutamate dehydrogenase (NAD), encoded by GDH2.
- 2-oxoglutarate + ammonium + H+ + NADPH => H2O + L-glutamate + NADP(+) in the cytoplasm. glutamate dehydrogenase (NADP), encoded by GDH3 or GDH1.
- ammonium + ATP + L-glutamate => ADP + H+ + L-glutamine + phosphate in the cytoplasm. glutamine synthetase, encoded by GLN1.
- ATP + H2O + L-aspartate + L-glutamine => AMP + diphosphate + H+ + L-asparagine + L-glutamate in the cytoplasm. asparagine synthase (glutamine-hydrolysing), encoded by ASN2 or ASN1.
- H2O + L-asparagine => ammonium + L-aspartate in the cytoplasm. L-asparaginase, encoded by ASP1.
- 2-oxoglutarate + L-alanine <=> L-glutamate + pyruvate in the cytoplasm. L-Alanine:2-oxoglutarate aminotransferase, encoded by ALT2. added after new annotation (PR #142)
- D-fructose 6-phosphate + L-glutamine => alpha-D-glucosamine 6-phosphate + L-glutamate in the cytoplasm. glutamine-fructose-6-phosphate transaminase, encoded by YMR084W or GFA1. alternative MetaNetX ID MNXR124393 (PR #220)
- H2O + NADP(+) + succinic semialdehyde => 2 H+ + NADPH + succinate in the cytoplasm. succinate-semialdehyde dehydrogenase (NADP), encoded by UGA2.